AGORA2 Clostridium perfringens D str JGS1721: Starch and sucrose metabolism
Organism: Clostridium perfringens D str JGS1721
31 reactions and 28 genes.

1. 2-Deoxy-D-glucose 6-phosphate phosphohydrolase, EC 3.1.3.68
   2-Deoxy-D-glucose 6-phosphate + H2O ⇌ 2-deoxy-D-glucose + H+ + phosphate  (cytosol)
   Genes: WP_003463016.1

2. Alpha-Amylase, Extracellular (Strch1 -> Strch2)
   8 H2O + starch, structure 1 (1,6-{7[1,4-Glc], 4[1,4-Glc]}) → 8 D-glucose + starch, structure 2 (1,6-{2[1,4-Glc], [1,4-Glc]})  (extracellular space)

3. Oligo-1, 6-Glucosidase (Strch2 ->Strch3), Extracellular
   H2O + starch, structure 2 (1,6-{2[1,4-Glc], [1,4-Glc]}) → D-glucose + Maltose  (extracellular space)

4. 1,4-beta-D-Glucan glucohydrolase, EC 3.2.1.21
   cellobiose + H2O → 2 D-glucose  (cytosol)
   Genes: CJD_RS08240

5. beta-glucosidase (methyl-alpha-D-glucoside), EC 3.2.1.21
   H2O + alpha-Methyl-D-glucoside ⇌ D-glucose + methanol  (cytosol)
   Genes: CJD_RS08240

6. beta-glucosidase, EC 3.2.1.21
   H2O + beta-Methylglucoside ⇌ D-glucose + methanol  (cytosol)
   Genes: CJD_RS08240

7. Maltose phosphorylase, EC 2.4.1.8
   Maltose + phosphate ⇌ beta D-Glucose 1-phosphate + D-glucose  (cytosol)
   Genes: CJD_RS06295 and CJD_RS06295

8. alpha,alpha-Trehalose:orthophosphate beta-D-glucosyltransferase, EC 2.4.1.64
   phosphate + Trehalose ⇌ beta D-Glucose 1-phosphate + D-glucose  (cytosol)
   Genes: CJD_RS06295 and CJD_RS06295

9. Sucrose:sucrose 1F-beta-D-fructosyltransferase
   2 Sucrose ⇌ 1F-beta-D-Fructosylsucrose + D-glucose  (cytosol)
   Genes: WP_003475534.1 or CJD_RS11905

10. Maltodextrin glucosidase (dextrin), EC 3.2.1.20
   Dextrin + 5 H2O → 6 D-glucose  (cytosol)
   Genes: WP_003473891.1

11. beta-fructofuranosidase, EC 3.2.1.26
   H2O + Sucrose 6-phosphate → D-Fructose + D-Glucose 6-phosphate  (cytosol)

12. glycogen synthase (ADPGlc), EC 2.4.1.21
   ADP alpha-D-glucoside(2-) → ADP + Glycogen + H+  (cytosol)
   Genes: CJD_RS14145

13. glycogen phosphorylase
   Glycogen + phosphate → D-Glucose 1-phosphate  (cytosol)
   Genes: CJD_RS09750 or (CJD_RS14150 or WP_003460234.1)

14. 3 phospho D glyceroyl phosphate alpha D glucose 1 phosphate 6 phosphotransferase
   3-Phospho-D-glyceroyl phosphate + D-Glucose 1-phosphate ⇌ 3-Phospho-D-glycerate + Alpha-D-Glucose 1,6-bisphosphate  (cytosol)
   Genes: CJD_RS03145 or WP_003474015.1 or CJD_RS14270

15. Maltodextrin phosphorylase (maltopentaose), EC 2.4.1.1
   maltopentaose + phosphate ⇌ D-Glucose 1-phosphate + Maltotetraose  (cytosol)
   Genes: CJD_RS09750

16. Maltodextrin phosphorylase (maltohexaose), EC 2.4.1.1
   Maltohexaose + phosphate ⇌ D-Glucose 1-phosphate + maltopentaose  (cytosol)
   Genes: CJD_RS09750

17. Maltodextrin phosphorylase (maltoheptaose), EC 2.4.1.1
   maltoheptaose + phosphate ⇌ D-Glucose 1-phosphate + Maltohexaose  (cytosol)
   Genes: CJD_RS09750

18. Amylomaltase (maltohexaose), EC 2.4.1.25
   Maltose + Maltohexaose → D-glucose + maltoheptaose  (cytosol)
   Genes: CJD_RS09745

19. Maltodextrin glucosidase (maltoheptaose), EC 3.2.1.1
   H2O + maltoheptaose → D-glucose + Maltohexaose  (cytosol)
   Genes: WP_003473891.1

20. Maltodextrin glucosidase (maltohexaose), EC 3.2.1.1
   H2O + Maltohexaose → D-glucose + maltopentaose  (cytosol)
   Genes: WP_003473891.1

21. Amylomaltase (maltopentaose), EC 2.4.1.25
   Maltose + maltopentaose → D-glucose + Maltohexaose  (cytosol)
   Genes: CJD_RS09745

22. Maltodextrin glucosidase (maltopentaose), EC 3.2.1.1
   H2O + maltopentaose → D-glucose + Maltotetraose  (cytosol)
   Genes: WP_003473891.1

23. Amylomaltase (maltotetraose), EC 2.4.1.25
   Maltose + Maltotetraose → D-glucose + maltopentaose  (cytosol)
   Genes: CJD_RS09745

24. Maltodextrin glucosidase (maltotetraose), EC 3.2.1.1
   H2O + Maltotetraose → D-glucose + maltotriose  (cytosol)
   Genes: WP_003473891.1

25. Amylomaltase (maltotriose), EC 2.4.1.25
   Maltose + maltotriose → D-glucose + Maltotetraose  (cytosol)
   Genes: CJD_RS09745

26. Maltodextrin Glucosidase (Maltotriose), EC 3.2.1.20
   H2O + maltotriose → D-glucose + Maltose  (cytosol)
   Genes: WP_003473891.1

27. Alpha-Glucosidase, EC 3.2.1.20
   H2O + Maltose → 2 D-glucose  (cytosol)
   Genes: WP_003473891.1 or (WP_003473356.1 or CJD_RS09740 or WP_004460498.1 or CJD_RS03790) or CJD_RS11985 or (WP_003474411.1 or CJD_RS00665 or WP_003473348.1 or WP_003475790.1 or CJD_RS05820)

28. maltose O-acetyltransferase, EC 2.3.1.79
   Acetyl-CoA + Maltose ⇌ Acetyl-maltose + CoA  (cytosol)
   Genes: CJD_RS17720

29. Isomaltose 6-alpha-D-glucanohydrolase, EC 3.2.1.10
   H2O + Isomaltose, Brachiose → 2 D-glucose  (cytosol)
   Genes: WP_003473891.1

30. maltose-6-phosphate hydrolase, EC 3.2.1.122
   H2O + Maltose 6-phosphate → D-Glucose 6-phosphate + D-glucose  (cytosol)
   Genes: CJD_RS04485

31. Alpha, Alpha-Trehalase, EC 3.2.1.28
   H2O + Trehalose → 2 D-glucose  (cytosol)
   Genes: CJD_RS04745 or WP_003474193.1

Genes: WP_003463016.1, CJD_RS09745, CJD_RS08240, WP_003473891.1, CJD_RS03145, WP_003474015.1, CJD_RS14270, CJD_RS09750, CJD_RS14150, WP_003460234.1, CJD_RS14145, WP_003473356.1, CJD_RS09740, WP_004460498.1, CJD_RS03790, CJD_RS11985, WP_003474411.1, CJD_RS00665, WP_003473348.1, WP_003475790.1, CJD_RS05820, CJD_RS04485, CJD_RS17720, CJD_RS06295, WP_003475534.1, CJD_RS11905, CJD_RS04745, WP_003474193.1